glycolysis IV (plant cytosol) in Holdemania filiformis DSM 12042
Subsystem of Generated by homology with MetaCyc database (JunGeng/Microbiota-D3), a genome-scale metabolic model of Holdemania filiformis DSM 12042. It holds 9 reactions and 9 genes.

1. 6-phosphofructokinase;6-phosphofructose kinase (6PFRUCTPHOS-RXN), EC 2.7.1.11
   ATP + beta-D-fructofuranose 6-phosphate => ADP + beta-D-fructose 1,6-bisphosphate + H+  (system)
   Genes: WP_006059031.1

2. fructose-bisphosphate aldolase;fructose-1,6-bisphosphate aldolase;D-fructose-1,6-bisphosphate D-glyceraldehyde-3-phosphate-lyase (glycerone-phosphate-forming);fructose bisphosphate aldolase;D-fructose 1,6-bisphosphate aldolase (F16ALDOLASE-RXN), EC 4.1.2.13
   beta-D-fructose 1,6-bisphosphate <=> glycerone phosphate + D-glyceraldehyde 3-phosphate  (system)
   Genes: WP_006058291.1

3. triose phosphate isomerase;D-glyceraldehyde-3-phosphate aldose-ketose-isomerase;triosephosphate isomerase;triose-phosphate isomerase (TRIOSEPISOMERIZATION-RXN), EC 5.3.1.1
   D-glyceraldehyde 3-phosphate <=> glycerone phosphate  (system)
   Genes: WP_006057614.1

4. glyceraldehyde-3-phosphate dehydrogenase;NAD-dependent glyceraldehyde-3-phosphate dehydrogenase;NAD+-dependent glyceraldehyde-3-phosphate dehydrogenase;glyceraldehyde 3-phosphate dehydrogenase (GAPOXNPHOSPHN-RXN), EC 1.2.1.12
   D-glyceraldehyde 3-phosphate + NAD+ + phosphate <=> 3-phospho-D-glyceroyl-phosphate + NADH + H+  (system)
   Genes: WP_006057390.1

5. phosphoglycerate kinase;3-phosphoglycerate kinase (PHOSGLYPHOS-RXN), EC 2.7.2.3
   ATP + 3-phospho-D-glycerate <=> ADP + 3-phospho-D-glyceroyl-phosphate  (system)
   Genes: WP_006057613.1

6. diphosphate:fructose-6-phosphate 1-phosphotransferase;diphosphatemdashfructose-6-phosphate 1-phosphotransferase (2.7.1.90-RXN), EC 2.7.1.90
   beta-D-fructofuranose 6-phosphate + diphosphate <=> beta-D-fructose 1,6-bisphosphate + H+ + phosphate  (system)
   Genes: WP_039865086.1

7. 2,3-bisphosphoglycerate-independent phosphoglycerate mutase;2,3-bisphosphoglycerate-dependent phosphoglycerate mutase;cofactor-independent phosphoglycerate mutase (3PGAREARR-RXN), EC 5.4.2.12
   2-phospho-D-glycerate <=> 3-phospho-D-glycerate  (system)
   Genes: WP_006057848.1

8. enolase;phosphoglycerate enolase;phosphopyruvate hydratase (2PGADEHYDRAT-RXN), EC 4.2.1.11
   2-phospho-D-glycerate <=> phosphoenolpyruvate + H2O  (system)
   Genes: WP_006057616.1

9. pyruvate kinase (PEPDEPHOS-RXN), EC 2.7.1.40
   ADP + phosphoenolpyruvate + H+ => ATP + pyruvate  (system)
   Genes: WP_039864319.1

Genes: WP_006057390.1, WP_006058291.1, WP_006059031.1, WP_006057848.1, WP_006057616.1, WP_039865086.1, WP_006057614.1, WP_006057613.1, WP_039864319.1